Pyrimidine metabolism in Eubacterium coprostanoligenes
Subsystem of 290054.0 (lanl/friendlyNets), a genome-scale metabolic model of Eubacterium coprostanoligenes. It holds 29 reactions and 23 genes.
The model file names no subsystems; reactions are grouped by the subsystem or pathway that their identifiers have in BiGG, VMH, KEGG or MetaCyc, so a group may be only a fragment of its pathway.

1. ATP:CMP phosphotransferase (rxn00364_c0), EC 2.7.4.14, 2.7.4.25
   ATP + CMP + H+ ⇌ ADP + CDP  (cytosol)
   Genes: MCI6254919.1 or MCI6253683.1

2. ATP:CDP phosphotransferase (rxn00409_c0), EC 2.7.4.6
   ATP + CDP → ADP + CTP  (cytosol)

3. 2'-Deoxyuridine 5'-triphosphate:oxydized-thioredoxin 2'-oxidoreductase (rxn05235_c0), EC 1.17.4.2
   trdrd + CTP → dCTP + trdox + H2O  (cytosol)
   Genes: MCI6254681.1

4. NADPH:oxidized-thioredoxin oxidoreductase (rxn05289_c0), EC 1.6.4.5, 1.8.1.9
   NADPH + H+ + trdox ⇌ NADP + trdrd  (cytosol)
   Genes: MCI6254016.1

5. 2'-Deoxyuridine 5'-triphosphate:oxydized-thioredoxin 2'-oxidoreductase (rxn05236_c0), EC 1.17.4.2
   UTP + trdrd → dUTP + H2O + trdox  (cytosol)
   Genes: MCI6254681.1

6. dUTP nucleotidohydrolase (rxn01519_c0), EC 3.6.1.19, 3.6.1.23
   H2O + dUTP → PPi + 2 H+ + dUMP  (cytosol)
   Genes: MCI6253203.1

7. ATP:dUMP phosphotransferase (rxn01517_c0), EC 2.7.4.4, 2.7.4.9
   ATP + H+ + dUMP ⇌ dUDP + ADP  (cytosol)
   Genes: MCI6253710.1

8. 5,10-Methylenetetrahydrofolate:dUMP C-methyltransferase (rxn01520_c0), EC 2.1.1.45
   5-10-Methylenetetrahydrofolate + dUMP → dTMP + Dihydrofolate  (cytosol)
   Genes: MCI6254562.1

9. ATP:dTMP phosphotransferase (rxn01513_c0), EC 2.7.4.12, 2.7.4.13, 2.7.4.9
   dTMP + ATP + H+ ⇌ ADP + dTDP  (cytosol)
   Genes: MCI6253710.1

10. ATP:dTDP phosphotransferase (rxn01512_c0), EC 2.7.4.6
   ATP + dTDP → ADP + TTP  (cytosol)

11. CTP diphosphohydrolase (diphosphate-forming) (rxn00367_c0), EC 3.6.1.-, 3.6.1.65, 3.6.1.8
   H2O + CTP → PPi + CMP + 2 H+  (cytosol)
   Genes: MCI6254869.1

12. ATP:dCMP phosphotransferase (rxn01219_c0), EC 2.7.4.14, 2.7.4.25
   dCMP + ATP + H+ ⇌ dCDP + ADP  (cytosol)
   Genes: MCI6254919.1 or MCI6253683.1

13. dCMP aminohydrolase (rxn01217_c0), EC 3.5.4.12
   H2O + H+ + dCMP → dUMP + NH3  (cytosol)
   Genes: MCI6253447.1

14. (S)-Dihydroorotate amidohydrolase (rxn01465_c0), EC 3.5.2.3
   S-Dihydroorotate + H2O ⇌ N-Carbamoyl-L-aspartate + H+  (cytosol)
   Genes: MCI6253230.1

15. hydrogen-carbonate:L-glutamine amido-ligase (ADP-forming, carbamate-phosphorylating) (rxn00414_c0), EC 6.3.5.5
   H2O + 2 ATP + L-Glutamine + H2CO3 → 2 ADP + Phosphate + L-Glutamate + 2 H+ + Carbamoylphosphate  (cytosol)
   Genes: MCI6253232.1 and MCI6253231.1

16. Carbamoyl-phosphate:L-aspartate carbamoyltransferase (rxn01018_c0), EC 2.1.3.2
   L-Aspartate + Carbamoylphosphate → Phosphate + H+ + N-Carbamoyl-L-aspartate  (cytosol)
   Genes: MCI6253237.1 or MCI6253238.1

17. (S)-dihydroorotate:NAD+ oxidoreductase (rxn01361_c0), EC 1.3.1.14, 1.3.3.2
   NAD + S-Dihydroorotate ⇌ NADH + H+ + Orotate  (cytosol)
   Genes: MCI6253233.1 or MCI6253234.1

18. Orotidine-5'-phosphate:diphosphate phospho-alpha-D-ribosyl-transferase (rxn01362_c0), EC 2.4.2.10
   Orotate + PRPP → PPi + H+ + Orotidylic acid  (cytosol)
   Genes: MCI6253236.1

19. orotidine-5'-phosphate carboxy-lyase (UMP-forming) (rxn00710_c0), EC 4.1.1.23
   Orotidylic acid + H+ → UMP + CO2  (cytosol)
   Genes: MCI6253235.1

20. ATP:UMP phosphotransferase (rxn00119_c0), EC 2.7.4.14, 2.7.4.22, 2.7.4.4
   ATP + H+ + UMP ⇌ ADP + UDP  (cytosol)
   Genes: MCI6254848.1

21. Deoxycytidine aminohydrolase (rxn01800_c0), EC 3.5.4.14, 3.5.4.5
   Deoxycytidine + H2O + H+ → Deoxyuridine + NH3  (cytosol)
   Genes: MCI6254768.1

22. deoxyuridine:orthophosphate 2-deoxy-D-ribosyltransferase (rxn01799_c0), EC 2.4.2.1, 2.4.2.23, 2.4.2.3
   Phosphate + Deoxyuridine ⇌ Uracil + deoxyribose-1-phosphate  (cytosol)
   Genes: MCI6253241.1

23. UMP:diphosphate phospho-alpha-D-ribosyltransferase (rxn00711_c0), EC 2.4.2.9
   Uracil + PRPP → PPi + H+ + UMP  (cytosol)
   Genes: MCI6253216.1

24. ATP:deoxyuridine 5'-phosphotransferase (rxn01518_c0), EC 2.7.1.21
   ATP + Deoxyuridine → ADP + H+ + dUMP  (cytosol)

25. Cytidine aminohydrolase (rxn01368_c0), EC 3.5.4.5
   Cytidine + H2O + H+ → Uridine + NH3  (cytosol)
   Genes: MCI6254768.1

26. ATP:UDP phosphotransferase (rxn00117_c0), EC 2.7.4.6
   ATP + UDP → ADP + UTP  (cytosol)

27. Uridine triphosphate pyrophosphohydrolase (rxn00463_c0), EC 3.6.1.19, 3.6.1.8
   H2O + UTP → PPi + 2 H+ + UMP  (cytosol)
   Genes: MCI6254869.1

28. UTP:L-glutamine amido-ligase (ADP-forming) (rxn00412_c0), EC 6.3.4.2
   H2O + ATP + L-Glutamine + UTP → ADP + Phosphate + L-Glutamate + CTP + 2 H+  (cytosol)
   Genes: MCI6254399.1

29. UTP:ammonia ligase(ADP-forming) (rxn00410_c0), EC 6.3.4.2
   ATP + NH3 + UTP → ADP + Phosphate + CTP + 2 H+  (cytosol)
   Genes: MCI6254399.1

Genes: MCI6254919.1, MCI6253683.1, MCI6254681.1, MCI6253235.1, MCI6253447.1, MCI6253236.1, MCI6253230.1, MCI6254869.1, MCI6253216.1, MCI6254399.1, MCI6253237.1, MCI6253238.1, MCI6253232.1, MCI6253231.1, MCI6253233.1, MCI6253234.1, MCI6253710.1, MCI6254768.1, MCI6254848.1, MCI6253241.1, MCI6253203.1, MCI6254016.1, MCI6254562.1